One subsystem of Path2Models BMID000000141807, a genome-scale metabolic model of Methylobacterium sp. (strain 4-46): 9 reactions and 16 genes.
The model assigns no subsystems; reactions are grouped by the KEGG pathway of their KEGG reaction, so a group may be only a fragment of its pathway. Arrows are two-way because the pipeline did not curate directions.

1. 2,5-dioxopentanoate:NADP+ 5-oxidoreductase, EC 1.2.1.-, 1.2.1.26, 1.2.1.3
   H2O + NADP(+) + 2,5-dioxopentanoate <-> 2 H(+) + 2-oxoglutarate + NADPH  (intracellular)
   Genes: M446_2779 or M446_3186 or M446_3615 or M446_6813 or MetaCyc_GI2I_1184_MONOMER
   KEGG R00264

2. L-Gulono-1,4-lactone lactonohydrolase, EC 3.1.1.17, 3.1.1.25
   H2O + L-gulono-1,4-lactone <-> H(+) + L-gulonate  (intracellular)
   Genes: M446_0609 or M446_5618 or MetaCyc_GI2I_614_MONOMER
   KEGG R02933

3. 5-Dehydro-4-deoxy-D-glucarate tartronate-semialdehyde-lyase, EC 4.1.2.20
   pyruvate + 2-hydroxy-3-oxopropanoate <-> 5-dehydro-4-deoxy-D-glucarate(2-)  (intracellular)
   Genes: MetaCyc_GI2I_6280_MONOMER
   KEGG R02754

4. D-Glucarate hydro-lyase, EC 4.2.1.40
   H2O + 5-dehydro-4-deoxy-D-glucarate(2-) <-> D-glucarate  (intracellular)
   Genes: M446_6204 or MetaCyc_GI2I_6279_MONOMER
   KEGG R02752

5. D-glucarate hydro-lyase, EC 4.2.1.40
   H2O + 2-dehydro-3-deoxy-D-glucarate(2-) <-> D-glucarate  (intracellular)
   Genes: M446_6204
   KEGG R08056

6. D-Glucuronolactone:NAD+ oxidoreductase, EC 1.2.1.3
   3 H(+) + NADH(2-) + D-glucarate <-> D-glucurono-6,3-lactone + 2 H2O + NAD(+)  (intracellular)
   Genes: M446_2779 or M446_3186 or M446_3615 or M446_6813
   KEGG R02957

7. UDP-glucose:NAD+ 6-oxidoreductase, EC 1.1.1.22
   H2O + UDP-D-glucose(2-) + 2 NAD(+) <-> 3 H(+) + 2 NADH(2-) + UDP-alpha-D-glucuronate(3-)  (intracellular)
   Genes: M446_5192 or MetaCyc_GI2I_5248_MONOMER
   KEGG R00286

8. galactarate hydro-lyase (5-dehydro-4-deoxy-D-glucarate-forming), EC 4.2.1.42
   H2O + 5-dehydro-4-deoxy-D-glucarate(2-) <-> D-galactarate  (intracellular)
   Genes: M446_3265 or MetaCyc_GI2I_3293_MONOMER or MetaCyc_GI2I_6679_MONOMER
   KEGG R05608

9. R03277, EC 4.1.2.20
   pyruvate + 2-hydroxy-3-oxopropanoate <-> 2-dehydro-3-deoxy-D-glucarate(2-)  (intracellular)
   Genes: MetaCyc_GI2I_6280_MONOMER
   KEGG R03277

Genes: M446_5192, MetaCyc_GI2I_5248_MONOMER, M446_2779, M446_3186, M446_3615, M446_6813, MetaCyc_GI2I_1184_MONOMER, M446_6204, MetaCyc_GI2I_6279_MONOMER, M446_3265, MetaCyc_GI2I_3293_MONOMER, MetaCyc_GI2I_6679_MONOMER, M446_0609, M446_5618, MetaCyc_GI2I_614_MONOMER, MetaCyc_GI2I_6280_MONOMER

Subsystem: Ascorbate and aldarate metabolism